A KEGG organism pathway
Organism: Cupriavidus taiwanensis (Prokaryotes > Bacteria > Betaproteobacteria > Cupriavidus)
Genes are placed on KEGG's reference pathway by orthology. The organism may not use every step.

## Reaction sequence 1 (genes listed for only part of it)
Step 1: Catechol => 2-Hydroxymuconate semialdehyde. Reaction R00816. No gene is listed for this step.
Step 2: 2-Hydroxymuconate semialdehyde => 2-Hydroxymuconate. Reaction R02762. No gene is listed for this step.
Step 3: 2-Hydroxymuconate <=> gamma-Oxalocrotonate (R03966, EC 5.3.2.6). Catalysed by 4-oxalocrotonate tautomerase: RALTA_A2255, Conserved hypothetical protein (RALTA_A2657).
Step 4: gamma-Oxalocrotonate => 2-Hydroxy-2,4-pentadienoate. Reaction R02602. No gene is listed for this step.
Step 5: 2-Hydroxy-2,4-pentadienoate => 4-Hydroxy-2-oxopentanoate. 2-Hydroxy-2,4-pentadienoate + H2O <=> 4-Hydroxy-2-oxopentanoate (R02601, EC 4.2.1.80). Catalysed by 2-keto-4-pentenoate hydratase: RALTA_B1077; 2-oxopent-4-enoate/cis-2-oxohex-4-enoate hydratase: mhpD (RALTA_B0401).
Step 6: 4-Hydroxy-2-oxopentanoate => Pyruvate + Acetaldehyde. Acetaldehyde + Pyruvate <=> 4-Hydroxy-2-oxopentanoate (R00750, EC 4.1.3.39). Catalysed by 4-hydroxy-2-oxovalerate/4-hydroxy-2-oxohexanoate aldolase: mhpE (RALTA_B0399).
Step 7: Acetaldehyde => Acetyl-CoA. Acetaldehyde + CoA + NAD+ <=> Acetyl-CoA + NADH + H+ (R00228, EC 1.2.1.10). Catalysed by acetaldehyde/propanal dehydrogenase: mhpF (RALTA_B0400).
Step 8: New starting compound: 4-Methylcatechol => 2-Hydroxy-5-methyl-cis,cis-muconic semialdehyde. Reaction R05295. No gene is listed for this step.
Step 9: 2-Hydroxy-5-methyl-cis,cis-muconic semialdehyde => 2-Hydroxy-5-methyl-cis,cis-muconate. Reaction R05353. No gene is listed for this step.
Step 10: 2-Hydroxy-5-methyl-cis,cis-muconate <=> 2-Oxo-5-methyl-cis-muconate (R05389, EC 5.3.2.6). Catalysed by 4-oxalocrotonate tautomerase: RALTA_A2255, Conserved hypothetical protein.
Step 11: 2-Oxo-5-methyl-cis-muconate => 2-Hydroxy-cis-hex-2,4-dienoate. Reaction R05374. No gene is listed for this step.
Step 12: 2-Hydroxy-cis-hex-2,4-dienoate => 4-Hydroxy-2-oxohexanoic acid. 2-Hydroxy-cis-hex-2,4-dienoate + H2O <=> 4-Hydroxy-2-oxohexanoic acid (R05864, EC 4.2.1.132). Catalysed by 2-oxopent-4-enoate/cis-2-oxohex-4-enoate hydratase: mhpD.
Step 13: 4-Hydroxy-2-oxohexanoic acid => Pyruvate + Propanal. Propanal + Pyruvate <=> 4-Hydroxy-2-oxohexanoic acid (R05298, EC 4.1.3.43). Catalysed by 4-hydroxy-2-oxovalerate/4-hydroxy-2-oxohexanoate aldolase: mhpE.
Step 14: Propanal => Propanoyl-CoA. Propanal + NAD+ + CoA <=> Propanoyl-CoA + NADH + H+ (R09097, EC 1.2.1.87). Catalysed by acetaldehyde/propanal dehydrogenase: mhpF.

## Reaction sequence 2 (genes listed for only part of it)
Step 1: Catechol => cis,cis-Muconate. Catechol + Oxygen <=> cis,cis-Muconate (R00817, EC 1.13.11.1). Catalysed by catechol 1,2-dioxygenase: Catechol 1 (RALTA_B2197).
Step 2: cis,cis-Muconate => (S)-5-Oxo-2,5-dihydrofuran-2-acetate. Reaction R06989. No gene is listed for this step.
Step 3: (S)-5-Oxo-2,5-dihydrofuran-2-acetate <=> 2-Oxo-2,3-dihydrofuran-5-acetate (R06990, EC 5.3.3.4). Catalysed by muconolactone D-isomerase: catC (RALTA_B1423).
Step 4: 2-Oxo-2,3-dihydrofuran-5-acetate => 3-Oxoadipate. 2-Oxo-2,3-dihydrofuran-5-acetate + H2O <=> 3-Oxoadipate (R02991, EC 3.1.1.24). Catalysed by 3-oxoadipate enol-lactonase: pcaD2 (RALTA_A0090), catD (RALTA_B1422).

## Further reactions
  trans-3-Hydroxycinnamate => trans-2,3-Dihydroxycinnamate. trans-3-Hydroxycinnamate + Oxygen + NADH + H+ <=> trans-2,3-Dihydroxycinnamate + H2O + NAD+ (R06787, EC 1.14.13.127). Catalysed by 3-(3-hydroxy-phenyl)propionate hydroxylase: RALTA_B1347, Putative monooxygenase (RALTA_B2288).
  5-Carboxymethyl-2-hydroxymuconate <=> 5-Carboxy-2-oxohept-3-enedioate (R04379, EC 5.3.3.10). Catalysed by 5-carboxymethyl-2-hydroxymuconate isomerase: RALTA_A0570, RALTA_B1154.
  Toluene => Benzyl alcohol. Benzyl alcohol + 2 Oxidized ferredoxin + H2O <=> Toluene + Oxygen + 2 Reduced ferredoxin + 2 H+ (R02550, EC 1.14.13.-). Catalysed by toluene monooxygenase system protein A: tmoA (pRALTA_0461); toluene monooxygenase system protein B: tmoB (pRALTA_0462); toluene monooxygenase system protein D: tmoD (pRALTA_0465); toluene monooxygenase system protein E: tmoE (pRALTA_0466).
  2-Hydroxycyclohexane-1-carbonyl-CoA => 2-Oxocyclohexane-1-carbonyl-CoA. 2-Hydroxycyclohexane-1-carbonyl-CoA + NAD+ <=> 2-Oxocyclohexane-1-carbonyl-CoA + NADH + H+ (R05582, EC 1.1.1.-). Catalysed by 2-hydroxycyclohexanecarboxyl-CoA dehydrogenase: badH (RALTA_B1489).
  2-Oxocyclohexane-1-carbonyl-CoA => Pimeloyl-CoA. 2-Oxocyclohexane-1-carbonyl-CoA + H2O <=> Pimeloyl-CoA (R05592, EC 3.1.2.-). Catalysed by 2-ketocyclohexanecarboxyl-CoA hydrolase: badI (RALTA_B1488).
  4-Methylcatechol => 3-Methyl-cis,cis-hexadienedioate. 4-Methylcatechol + Oxygen <=> 3-Methyl-cis,cis-hexadienedioate (R05299, EC 1.13.11.1). Catalysed by catechol 1,2-dioxygenase: Catechol 1.
  2-Carboxy-2,5-dihydro-5-oxofuran-2-acetate => 2-Oxo-2,3-dihydrofuran-5-acetate. 2-Carboxy-2,5-dihydro-5-oxofuran-2-acetate <=> 2-Oxo-2,3-dihydrofuran-5-acetate + CO2 (R03470, EC 4.1.1.44). Catalysed by 4-carboxymuconolactone decarboxylase: RALTA_B0454.
  Toluene => 3-Cresol. Toluene + Oxygen + NADPH + H+ <=> 3-Cresol + NADP+ + H2O (R03562, EC 1.14.13.-). Catalysed by toluene monooxygenase system protein A: tmoA; toluene monooxygenase system protein B: tmoB; toluene monooxygenase system protein D: tmoD; toluene monooxygenase system protein E: tmoE.
  Toluene => 4-Cresol. Toluene + NADH + H+ + Oxygen <=> 4-Cresol + NAD+ + H2O (R05666, EC 1.14.13.236). Catalysed by toluene monooxygenase system protein A: tmoA; toluene monooxygenase system protein B: tmoB; toluene monooxygenase system protein D: tmoD; toluene monooxygenase system protein E: tmoE.
  Phenol => 4-Hydroxybenzoate. 4-Hydroxybenzoate <=> Phenol + CO2 (R01238, EC 4.1.1.61). Catalysed by flavin prenyltransferase: ubiX2 (RALTA_A2799).
  epsilon-Caprolactone => 6-Hydroxyhexanoic acid. epsilon-Caprolactone + H2O <=> 6-Hydroxyhexanoic acid (R03751, EC 3.1.1.17). Catalysed by gluconolactonase: conserved hypothetical protein (RALTA_B1942).
  3,4-Dihydroxy-9,10-secoandrosta-1,3,5(10)-triene-9,17-dione => 3-Hydroxy-5,9,17-trioxo-4,5:9,10-disecoandrosta-1(10),2-dien-4-oate. 3,4-Dihydroxy-9,10-secoandrosta-1,3,5(10)-triene-9,17-dione + Oxygen <=> 3-Hydroxy-5,9,17-trioxo-4,5:9,10-disecoandrosta-1(10),2-dien-4-oate (R04597, EC 1.13.11.25). Catalysed by 3,4-dihydroxy-9,10-secoandrosta-1,3,5(10)-triene-9,17-dione 4,5-dioxygenase: bphC (RALTA_B0496).
  3-Hydroxy-5,9,17-trioxo-4,5:9,10-disecoandrosta-1(10),2-dien-4-oate => 3-[(3aS,4S,7aS)-7a-Methyl-1,5-dioxo-octahydro-1H-inden-4-yl]propanoate. 3-Hydroxy-5,9,17-trioxo-4,5:9,10-disecoandrosta-1(10),2-dien-4-oate + H2O <=> 3-[(3aS,4S,7aS)-7a-Methyl-1,5-dioxo-octahydro-1H-inden-4-yl]propanoate + (2Z,4Z)-2-Hydroxyhexa-2,4-dienoate (R09883, EC 3.7.1.17). Catalysed by 4,5:9,10-diseco-3-hydroxy-5,9,17-trioxoandrosta-1(10),2-diene-4-oate hydrolase: mhpC (RALTA_B0404).
  2-Chloromaleylacetate => 2-Maleylacetate. 2-Chloromaleylacetate + NADH <=> 2-Maleylacetate + NAD+ + Cl- (R05355, EC 1.3.1.32). Catalysed by maleylacetate reductase: RALTA_A0418.
  3-(3-Hydroxyphenyl)propanoic acid => 3-(2,3-Dihydroxyphenyl)propanoate. 3-(3-Hydroxyphenyl)propanoic acid + Oxygen + NADH + H+ <=> 3-(2,3-Dihydroxyphenyl)propanoate + H2O + NAD+ (R06786, EC 1.14.13.127). Catalysed by 3-(3-hydroxy-phenyl)propionate hydroxylase: RALTA_B1347, Putative monooxygenase.
  1-Hydroxymethylnaphthalene => 1-Naphthaldehyde. 1-Hydroxymethylnaphthalene + NAD+ <=> 1-Naphthaldehyde + NADH + H+ (R06917, EC 1.1.1.1). Catalysed by S-(hydroxymethyl)glutathione dehydrogenase / alcohol dehydrogenase: adhC (RALTA_B1113), RALTA_B2189.
  (2-Naphthyl)methanol => 2-Naphthaldehyde. (2-Naphthyl)methanol + NAD+ <=> 2-Naphthaldehyde + NADH + H+ (R06927, EC 1.1.1.1). Catalysed by S-(hydroxymethyl)glutathione dehydrogenase / alcohol dehydrogenase: adhC, RALTA_B2189.
  2-Bromomaleylacetate => 2-Maleylacetate. 2-Bromomaleylacetate + NADH + H+ <=> 2-Maleylacetate + NAD+ + Bromide (R07781, EC 1.3.1.32). Catalysed by maleylacetate reductase: RALTA_A0418.

Name of this pathway: Degradation of aromatic compounds - Cupriavidus taiwanensis
KEGG pathway cti01220
Class: Pathway map

Microorganisms are known to be capable of degrading diverse chemical substances including man-made chemicals in the environment that are mostly aromatic compounds. This diagram illustrates combination patterns of reaction modules for biodegradation of aromatic compounds, consisting of three main types of ring dihydroxylation modules, followed by meta- or ortho-cleavage modules, together with an optional preprocessing module for converting methyl group to carboxyl group on the aromatic ring.
